Pentose phosphate pathway in Alloprevotella tannerae (metagenomic species pangenome msp_1789)
Subsystem of Gut microbiome atlas model msp_1789, a genome-scale metabolic model of Alloprevotella tannerae (metagenomic species pangenome msp_1789). It holds 4 reactions.
The model file names no subsystems; reactions are grouped by the subsystem or pathway that their identifiers have in BiGG, VMH, KEGG or MetaCyc, so a group may be only a fragment of its pathway.

1. D-Ribose 1,5-phosphomutase, EC 5.4.2.2, 5.4.2.7
   Ribose 1-phosphate <=> ribose-5-phosphate  (cytosol)

2. ATP:D-ribose-5-phosphate pyrophosphotransferase, EC 2.7.6.1
   ATP + ribose-5-phosphate => AMP + PRPP  (cytosol)

3. D-Ribose-5-phosphate ketol-isomerase, EC 5.3.1.6
   ribose-5-phosphate <=> D-Ribulose5-phosphate  (cytosol)

4. Sedoheptulose-7-phosphate:D-glyceraldehyde-3-phosphate, EC 2.2.1.1
   Glyceraldehyde3-phosphate + Sedoheptulose7-phosphate => ribose-5-phosphate + D-Xylulose5-phosphate  (cytosol)